283734.2283 (emmamglass/PATHGENN): Aminobenzoate degradation
Organism: Staphylococcus pseudintermedius
6 reactions and 7 genes.
The model file names no subsystems; reactions are grouped by the subsystem or pathway that their identifiers have in BiGG, VMH, KEGG or MetaCyc, so a group may be only a fragment of its pathway.
Gene identifiers with a prefix, such as vei:Veis_0353, appear to be sequence matches in KEGG and can belong to other species.

1. Acylamide aminohydrolase, EC 3.5.1.4
   Benzamide + H2O => NH3 + Benzoate  (cytosol)
   Genes: vei:Veis_0353 or lagg:B0E33_10030

2. Benzoyl phosphate phosphohydrolase, EC 3.6.1.7
   Benzoyl phosphate + H2O => Phosphate + H+ + Benzoate  (cytosol)
   Genes: ssd:SPSINT_1114

3. 4-Nitrophenylphosphatase, EC 3.1.3.1, 3.1.3.2, 3.1.3.41
   4-Nitrophenyl phosphate + H2O <=> PNP + Phosphate  (cytosol)
   Genes: ssd:SPSINT_0617

4. vanillin:NAD oxidoreductase, EC 1.2.1.67
   Vanillin + H2O + NAD <=> NADH + 2 H+ + Vanillate  (cytosol)
   Genes: phr:C6569_00880

5. vanillate:oxygen oxidoreductase (demethylating), EC 1.14.13.82
   Vanillate + NADH + O2 + H+ => Protocatechuate + H2O + NAD + Formaldehyde  (cytosol)
   Genes: mmt:Metme_3553

6. rxn07541, EC 1.7.1.-
   o-Nitrobenzoate + 2 NADPH + 2 H+ <=> o-Hydroxylaminobenzoate + H2O + 2 NADP  (cytosol)
   Genes: ag:BAF56676

Genes: vei:Veis_0353, lagg:B0E33_10030, ssd:SPSINT_1114, ssd:SPSINT_0617, mmt:Metme_3553, phr:C6569_00880, ag:BAF56676